# Cardiolipin Biosynthesis CL(10:0/a-17:0/19:0/a-21:0) (SMP0179933, PW181625)

Organism: Homo sapiens
Category: Metabolic

## Description
Cardiolipin (CL) is an important component of the inner mitochondrial membrane where it constitutes about 20% of the total lipid composition. It is essential for the optimal function of numerous enzymes that are involved in mitochondrial energy metabolism (Wikipedia). Cardiolipin biosynthesis occurs mainly in the mitochondria, but there also exists an alternative synthesis route for CDP-diacylglycerol that takes place in the endoplasmic reticulum. This second route may supplement this pathway. All membrane-localized enzymes are coloured dark green in the image. First, dihydroxyacetone phosphate (or glycerone phosphate) from glycolysis is used by the cytosolic enzyme glycerol-3-phosphate dehydrogenase [NAD(+)] to synthesize sn-glycerol 3-phosphate. Second, the mitochondrial outer membrane enzyme glycerol-3-phosphate acyltransferase esterifies an acyl-group to the sn-1 position of sn-glycerol 3-phosphate to form 1-acyl-sn-glycerol 3-phosphate (lysophosphatidic acid or LPA). Third, the enzyme 1-acyl-sn-glycerol-3-phosphate acyltransferase converts LPA into phosphatidic acid (PA or 1,2-diacyl-sn-glycerol 3-phosphate) by esterifying an acyl-group to the sn-2 position of the glycerol backbone. PA is then transferred to the inner mitochondrial membrane to continue cardiolipin synthesis. Fourth, magnesium-dependent phosphatidate cytidylyltransferase catalyzes the conversion of PA into CDP-diacylglycerol. Fifth, CDP-diacylglycerol--glycerol-3-phosphate 3-phosphatidyltransferase synthesizes phosphatidylglycerophosphate (PGP). Sixth, phosphatidylglycerophosphatase and protein-tyrosine phosphatase dephosphorylates PGP to form phosphatidylglycerol (PG). Last, cardiolipin synthase catalyzes the synthesis of cardiolipin by transferring a phosphatidyl group from a second CDP-diacylglycerol to PG. It requires a divalent metal cation cofactor.

## References
PMID 16678169, PMID 21173190, PMID 22409430, PMID 16460752, PMID 24549054, PMID 7772607, PMID 14702039, PMID 17974005